A KEGG organism pathway
Organism: Salmonella enterica subsp. enterica serovar Newport USMARC-S3124.1 (Prokaryotes > Bacteria > Enterobacteria > Salmonella)
Projected from a reference pathway through KEGG orthologs, so not all of it need apply to this organism.

[Reaction sequence 1 (genes listed for only part of it)]
(1) L-Glutamate => 4-Aminobutanoate. Reaction R00261. No gene is listed for this step.
(2) 4-Aminobutanoate <=> Succinate semialdehyde. 4-Aminobutanoate + 2-Oxoglutarate <=> Succinate semialdehyde + L-Glutamate (R01648, EC 2.6.1.19). Catalysed by 4-aminobutyrate aminotransferase / (S)-3-amino-2-methylpropionate transaminase / 5-aminovalerate transaminase: SN31241_38820.
(3) Succinate semialdehyde => Succinate. Succinate semialdehyde + NAD+ + H2O <=> Succinate + NADH + H+ (R00713, EC 1.2.1.16, 1.2.1.24). Catalysed by succinate-semialdehyde dehydrogenase / glutarate-semialdehyde dehydrogenase: SN31241_38810, SN31241_8960; succinate-semialdehyde dehydrogenase: SN31241_25970. Alternatively: Succinate semialdehyde + NADP+ + H2O <=> Succinate + NADPH + H+ (R00714, EC 1.2.1.16, 1.2.1.79). Catalysed by succinate-semialdehyde dehydrogenase / glutarate-semialdehyde dehydrogenase: SN31241_38810, SN31241_8960; succinate-semialdehyde dehydrogenase: SN31241_25970.

[Further reactions]
L-Glutamate <=> Ammonia + 2-Oxoglutarate. L-Glutamate + NAD+ + H2O <=> 2-Oxoglutarate + Ammonia + NADH + H+ (R00243, EC 1.4.1.3). Catalysed by glutamate dehydrogenase (NAD(P)+): SN31241_28790.
L-Glutamate <=> Ammonia + 2-Oxoglutarate. L-Glutamate + NADP+ + H2O <=> 2-Oxoglutarate + Ammonia + NADPH + H+ (R00248, EC 1.4.1.13, 1.4.1.3, 1.4.1.4). Catalysed by glutamate dehydrogenase (NAD(P)+): SN31241_28790; glutamate dehydrogenase (NADP+): SN31241_23720; glutamate synthase (NADPH) large chain: SN31241_44530; glutamate synthase (NADPH) small chain: SN31241_44540.
L-Glutamine + 2-Oxoglutarate => L-Glutamate. 2 L-Glutamate + NADP+ <=> L-Glutamine + 2-Oxoglutarate + NADPH + H+ (R00114, EC 1.4.1.13). Catalysed by glutamate synthase (NADPH) large chain: SN31241_44530; glutamate synthase (NADPH) small chain: SN31241_44540.
L-Glutamate => L-Glutamine. ATP + L-Glutamate + Ammonia <=> ADP + Orthophosphate + L-Glutamine (R00253, EC 6.3.1.2). Catalysed by glutamine synthetase: SN31241_47270.
L-Glutamine => Ammonia + L-Glutamate. L-Glutamine + H2O <=> L-Glutamate + Ammonia (R00256, EC 3.5.1.2, 6.3.5.5). Catalysed by glutaminase: SN31241_25980; carbamoyl-phosphate synthase large subunit: SN31241_10460; carbamoyl-phosphate synthase small subunit: SN31241_10450.
L-Glutamine => Carbamoyl phosphate. 2 ATP + L-Glutamine + HCO3- + H2O <=> 2 ADP + Orthophosphate + L-Glutamate + Carbamoyl phosphate (R00575, EC 6.3.5.5). Catalysed by carbamoyl-phosphate synthase large subunit: SN31241_10460; carbamoyl-phosphate synthase small subunit: SN31241_10450.
2-Oxoglutaramate => 2-Oxoglutarate. 2-Oxoglutaramate + H2O <=> 2-Oxoglutarate + Ammonia (R00269, EC 3.5.1.3). Catalysed by omega-amidase: SN31241_13050.
L-Glutamine => D-Glucosamine 6-phosphate. L-Glutamine + D-Fructose 6-phosphate <=> L-Glutamate + D-Glucosamine 6-phosphate (R00768, EC 2.6.1.16). Catalysed by glutamine---fructose-6-phosphate transaminase (isomerizing): SN31241_160.
L-Glutamine => 5-Phosphoribosylamine. 5-Phosphoribosylamine + Diphosphate + L-Glutamate <=> L-Glutamine + 5-Phospho-alpha-D-ribose 1-diphosphate + H2O (R01072, EC 2.4.2.14). Catalysed by amidophosphoribosyltransferase: SN31241_34690.
(S)-1-Pyrroline-5-carboxylate <=> L-Glutamate. (S)-1-Pyrroline-5-carboxylate + NAD+ + 2 H2O <=> L-Glutamate + NADH + H+ (R00707, EC 1.2.1.88). Catalysed by RHH-type transcriptional regulator, proline utilization regulon repressor / proline dehydrogenase / delta 1-pyrroline-5-carboxylate dehydrogenase: SN31241_21900.
(S)-1-Pyrroline-5-carboxylate <=> L-Glutamate. (S)-1-Pyrroline-5-carboxylate + NADP+ + 2 H2O <=> L-Glutamate + NADPH + H+ (R00708, EC 1.2.1.88). Catalysed by RHH-type transcriptional regulator, proline utilization regulon repressor / proline dehydrogenase / delta 1-pyrroline-5-carboxylate dehydrogenase: SN31241_21900.
L-Alanine <=> Pyruvate. L-Alanine + 2-Oxoglutarate <=> Pyruvate + L-Glutamate (R00258, EC 2.6.1.2). Catalysed by alanine-synthesizing transaminase: SN31241_34360.
2-Oxosuccinamate => Oxaloacetate. 2-Oxosuccinamate + H2O <=> Oxaloacetate + Ammonia (R00348, EC 3.5.1.3). Catalysed by omega-amidase: SN31241_13050.
L-Aspartate <=> Oxaloacetate. L-Aspartate + 2-Oxoglutarate <=> Oxaloacetate + L-Glutamate (R00355, EC 2.6.1.1). Catalysed by aspartate aminotransferase: SN31241_20110.
L-Aspartate => Oxaloacetate. L-Aspartate + H2O + Oxygen <=> Oxaloacetate + Ammonia + Hydrogen peroxide (R00357, EC 1.4.3.16). Catalysed by L-aspartate oxidase: SN31241_37560.
L-Aspartate => L-Asparagine. ATP + L-Aspartate + Ammonia <=> AMP + Diphosphate + L-Asparagine (R00483, EC 6.3.1.1). Catalysed by aspartate--ammonia ligase: SN31241_48350.
L-Asparagine => L-Aspartate. L-Asparagine + H2O <=> L-Aspartate + Ammonia (R00485, EC 3.5.1.1). Catalysed by L-asparaginase: SN31241_23670, SN31241_2900, SN31241_42290; L-asparaginase / beta-aspartyl-peptidase: SN31241_18980.
L-Aspartate => Fumarate. L-Aspartate <=> Fumarate + Ammonia (R00490, EC 4.3.1.1). Catalysed by aspartate ammonia-lyase: SN31241_7150.
L-Aspartate <=> D-Aspartate (R00491, EC 5.1.1.13). Catalysed by aspartate racemase: SN31241_8860.
L-Aspartate <=> L-Asparagine. ATP + L-Aspartate + L-Glutamine + H2O <=> AMP + Diphosphate + L-Asparagine + L-Glutamate (R00578, EC 6.3.5.4). Catalysed by asparagine synthase (glutamine-hydrolysing): SN31241_16790.
L-Aspartate => N6-(1,2-Dicarboxyethyl)-AMP. GTP + IMP + L-Aspartate <=> GDP + Orthophosphate + N6-(1,2-Dicarboxyethyl)-AMP (R01135, EC 6.3.4.4). Catalysed by adenylosuccinate synthase: SN31241_7520.
N6-(1,2-Dicarboxyethyl)-AMP => Fumarate. N6-(1,2-Dicarboxyethyl)-AMP <=> Fumarate + AMP (R01083, EC 4.3.2.2). Catalysed by adenylosuccinate lyase: SN31241_23000.
L-Aspartate => N-Carbamoyl-L-aspartate. Carbamoyl phosphate + L-Aspartate <=> Orthophosphate + N-Carbamoyl-L-aspartate (R01397, EC 2.1.3.2). Catalysed by aspartate carbamoyltransferase catalytic subunit: SN31241_8310; aspartate carbamoyltransferase regulatory subunit: SN31241_8300.
L-Aspartate => N-(L-Arginino)succinate. ATP + L-Citrulline + L-Aspartate <=> AMP + Diphosphate + N-(L-Arginino)succinate (R01954, EC 6.3.4.5). Catalysed by argininosuccinate synthase: SN31241_44130.
N-(L-Arginino)succinate => Fumarate. N-(L-Arginino)succinate <=> Fumarate + L-Arginine (R01086, EC 4.3.2.1). Catalysed by argininosuccinate lyase: SN31241_45630.

[Compounds on the reference map, across all species]
Ammonia; Pyruvate; L-Glutamate; 2-Oxoglutarate; Oxaloacetate; L-Alanine; Succinate; L-Aspartate; L-Glutamine; Fumarate; L-Asparagine; Citrate; Carbamoyl phosphate; Succinate semialdehyde; 4-Aminobutanoate; D-Glucosamine 6-phosphate; D-Aspartate; N-Carbamoyl-L-aspartate; 2-Oxoglutaramate; N-Acetyl-L-aspartate; 2-Oxosuccinamate; 5-Phosphoribosylamine; N-(L-Arginino)succinate; N6-(1,2-Dicarboxyethyl)-AMP; (S)-1-Pyrroline-5-carboxylate; N-Acetylaspartylglutamate; beta-Citryl-L-glutamate; N-Acetylaspartylglutamylglutamate

This pathway is Alanine, aspartate and glutamate metabolism - Salmonella enterica subsp. enterica serovar Newport USMARC-S3124.1.
KEGG pathway senn00250
Class: Metabolism > Amino acid metabolism

[Related pathways]
Glycolysis / Gluconeogenesis; Citrate cycle (TCA cycle); Arginine biosynthesis; Purine metabolism; Pyrimidine metabolism; Glycine, serine and threonine metabolism; Monobactam biosynthesis; Lysine biosynthesis; Arginine and proline metabolism; Histidine metabolism; beta-Alanine metabolism; Cyanoamino acid metabolism; D-Amino acid metabolism; Glutathione metabolism; Amino sugar and nucleotide sugar metabolism; Pyruvate metabolism; Glyoxylate and dicarboxylate metabolism; Butanoate metabolism; C5-Branched dibasic acid metabolism; Nicotinate and nicotinamide metabolism; Pantothenate and CoA biosynthesis; Porphyrin metabolism; Nitrogen metabolism
